One subsystem of SRR9206426.asm1 (Gibbons-Lab/2021_microbiome_course_data), a genome-scale metabolic model of an organism or community that the file does not name: 27 reactions and 20 genes.
The model file names no subsystems; reactions are grouped by the subsystem or pathway that their identifiers have in BiGG, VMH, KEGG or MetaCyc, so a group may be only a fragment of its pathway.

1. Acireductone dioxygenase, EC 1.13.11.54
   1,2-Dihydroxy-5-(methylthio)pent-1-en-3-one + O2 → 4-Methylthio-2-oxobutanoate + Formate + H+  (cytosol)
   Rhea 24504, 24505; KEGG R07364; MetaNetX MNXR95227

2. Methionine transaminase, EC 2.6.1.5, 2.6.1.57
   4-Methylthio-2-oxobutanoate + L-Glutamate ⇌ 2-Oxoglutarate + H+ + L-Methionine  (cytosol)
   Genes: k141_45_42 or k141_8_86
   Rhea 25796, 25797; KEGG R07396; MetaNetX MNXR95923

3. Methionine adenosyltransferase, EC 2.5.1.6
   ATP + H2O + L-Methionine → S-Adenosyl-L-methionine + Phosphate + Diphosphate  (cytosol)
   Genes: k141_44_169
   Rhea 21080, 21081; KEGG R00177; MetaNetX MNXR101407

4. Cytosine 5 methyltransferase, EC 2.1.1.37
   S-Adenosyl-L-methionine + Cytosine ⇌ 5-Methylcytosine + S-Adenosyl-L-homocysteine + H+  (cytosol)
   Genes: k141_37_195 or k141_37_196
   MetaNetX MNXR97062

5. S-adenosylhomocysteine nucleosidase, EC 3.2.2.9
   S-Adenosyl-L-homocysteine + H2O → Adenine + S-Ribosyl-L-homocysteine  (cytosol)
   Genes: k141_35_424
   Rhea 17805, 17806; KEGG R00194; MetaNetX MNXR95625

6. Adenosylhomocysteinase, EC 3.3.1.1
   S-Adenosyl-L-homocysteine + H2O ⇌ Adenosine + L-Homocysteine  (cytosol)
   Genes: k141_43_211
   Rhea 21708, 21709; KEGG R00192; MetaNetX MNXR95492

7. Cystathionine beta synthase, EC 4.2.1.22
   L-Homocysteine + L-Serine → L-Cystathionine + H2O  (cytosol)
   Genes: k141_44_74
   Rhea 10112, 10113; KEGG R01290; MetaNetX MNXR97019

8. Cystathionine g lyase, EC 4.4.1.1
   L-Cystathionine + H2O → 2-Oxobutanoate + L-Cysteine + Ammonium  (cytosol)
   Genes: k141_33_20 or k141_38_19
   Rhea 14005, 14006; KEGG R01001; MetaNetX MNXR97012

9. Metb1 (rev), EC 2.5.1.48
   O Acetyl L homoserine + L-Cysteine ⇌ Acetate + L-Cystathionine + H+  (cytosol)
   Genes: k141_33_20
   Rhea 30931, 30932; KEGG R03217; MetaNetX MNXR95637

10. HCYSS2
   Acetate + H+ + L-Homocysteine + Sulfite + Oxidized thioredoxin → O Acetyl L homoserine + Reduced thioredoxin + Thiosulfate  (cytosol)
   Genes: k141_33_20

11. O acetylhomoserine  thiol  lyase, EC 2.5.1.49
   O Acetyl L homoserine + Methanethiol → Acetate + H+ + L-Methionine  (cytosol)
   Genes: k141_33_20 or (k141_38_19 and k141_44_74)
   Rhea 10048, 10049; KEGG R00651; MetaNetX MNXR95634

12. Methionine g lyase, EC 4.4.1.11
   H2O + L-Methionine → 2-Oxobutanoate + Methanethiol + Ammonium  (cytosol)
   Genes: k141_33_20 or k141_38_19
   Rhea 23800, 23801; KEGG R00654; MetaNetX MNXR101474

13. Methionine oxidation (spontaneous)
   Hydrogen peroxide + L-Methionine → H2O + L-Methionine Sulfoxide  (cytosol)
   Genes: none (spontaneous)
   MetaNetX MNXR101479

14. L-methionine-S-oxide reductase, EC 1.8.4.13, 1.8.4.14
   L-Methionine Sulfoxide + Reduced thioredoxin → H2O + L-Methionine + Oxidized thioredoxin  (cytosol)
   Genes: k141_18_192 or k141_41_66 or (k141_10_18 and k141_18_192) or (k141_10_18 and k141_49_319) or (k141_18_192 and k141_41_66) or (k141_41_66 and k141_49_319)
   KEGG R02025; MetaNetX MNXR101484

15. Methionine oxidation 2 (spontaneous)
   Hydrogen peroxide + L-Methionine → H2O + L-methionine-R-sulfoxide  (cytosol)
   Genes: none (spontaneous)
   MetaNetX MNXR138590

16. L-methionine-R-sulfoxide reductase, EC 1.8.4.14
   L-methionine-R-sulfoxide + Reduced thioredoxin → H2O + L-Methionine + Oxidized thioredoxin  (cytosol)
   Genes: k141_18_192 or k141_41_66 or (k141_10_18 and k141_18_192) or (k141_10_18 and k141_49_319) or (k141_18_192 and k141_41_66) or (k141_41_66 and k141_49_319)
   KEGG R07608; MetaNetX MNXR138594

17. MS_1
   L-Homocysteine + 5 Methyltetrahydropteroyltri L glutamate C25H36N8O12 ⇌ Tetrahydropteroyltri L glutamate C24H34N8O12 + L-Methionine  (cytosol)
   Genes: k141_15_16

18. O acetylhomoserine  thiol  lyase, EC 2.5.1.49
   O Acetyl L homoserine + Hydrogen sulfide → Acetate + H+ + L-Homocysteine  (cytosol)
   Genes: k141_33_20 or k141_38_19
   Rhea 27822, 27823; KEGG R01287; MetaNetX MNXR95631

19. Homocysteine S-methyltransferase, EC 2.1.1.10
   S-Adenosyl-L-methionine + L-Homocysteine → S-Adenosyl-L-homocysteine + H+ + L-Methionine  (cytosol)
   Genes: k141_35_419 or k141_49_366
   Rhea 21820, 21821; KEGG R00650; MetaNetX MNXR100577

20. Methionine synthase, EC 2.1.1.13
   5-Methyltetrahydrofolate + L-Homocysteine → H+ + L-Methionine + 5,6,7,8-Tetrahydrofolate  (cytosol)
   Genes: k141_49_366
   Rhea 11172, 11173; KEGG R00946; MetaNetX MNXR101481

21. O succinylhomoserine lyase  H2S, EC 2.5.1.-, 2.5.1.48
   Hydrogen sulfide + O-Succinyl-L-homoserine ⇌ L-Homocysteine + Succinate + H+  (cytosol)
   Genes: k141_33_20 or k141_38_19
   Rhea 27826, 27827; KEGG R01288; MetaNetX MNXR104382

22. O-succinylhomoserine lyase (H2S), EC 2.5.1.-, 2.5.1.48
   Hydrogen sulfide + O-Succinyl-L-homoserine ⇌ H+ + L-Homocysteine + Succinate  (cytosol)
   Genes: k141_33_20
   Rhea 27826, 27827; KEGG R01288; MetaNetX MNXR104382

23. Cystathionine b-lyase, EC 4.4.1.8
   L-Cystathionine + H2O → L-Homocysteine + Ammonium + Pyruvate  (cytosol)
   Genes: k141_11_160 or k141_33_20 or k141_51_97
   Rhea 13965, 13966; KEGG R01286; MetaNetX MNXR96469

24. O-succinylhomoserine lyase (L-cysteine), EC 2.5.1.48
   L-Cysteine + O-Succinyl-L-homoserine → L-Cystathionine + H+ + Succinate  (cytosol)
   Genes: k141_33_20 or k141_38_19
   Rhea 20397, 20398; KEGG R03260; MetaNetX MNXR104380

25. Homoserine O trans acetylase, EC 2.3.1.31
   Acetyl-CoA + L-Homoserine → O Acetyl L homoserine + CoA  (cytosol)
   Genes: k141_33_20 or k141_45_40
   Rhea 13701, 13702; KEGG R01776; MetaNetX MNXR100736

26. Homoserine O-succinyltransferase, EC 2.3.1.46
   L-Homoserine + Succinyl-CoA → CoA + O-Succinyl-L-homoserine  (cytosol)
   Genes: k141_45_40
   Rhea 22008, 22009; KEGG R01777; MetaNetX MNXR100741

27. O succinylhomoserine lyase  elimination   reversible, EC 2.5.1.48, 4.2.99.9
   H2O + O-Succinyl-L-homoserine → 2-Oxobutanoate + H+ + Ammonium + Succinate  (cytosol)
   Genes: k141_33_20 or k141_38_19
   KEGG R00999; MetaNetX MNXR104384

Genes: k141_35_424, k141_43_211, k141_33_20, k141_38_19, k141_44_74, k141_45_42, k141_8_86, k141_11_160, k141_51_97, k141_37_195, k141_37_196, k141_35_419, k141_49_366, k141_45_40, k141_44_169, k141_18_192, k141_41_66, k141_10_18, k141_49_319, k141_15_16

Subsystem: Methionine Metabolism